Butanoate metabolism in Escherichia coli 99 1781
Subsystem of AGORA2 Escherichia coli 99 1781, a genome-scale metabolic model of Escherichia coli 99 1781, version 2.01. It holds 8 reactions and 7 genes.

1. (S)-3-Hydroxybutanoyl-coa[c] 3-epimerase (3HBCOAE), EC 5.1.2.3
   (S)-3-hydroxybutanoyl-CoA(4-) <-> (R)-3-hydroxybutanoyl-CoA(4-)  (cytosol)
   Genes: (BC65_RS09595 or BC65_RS02140) or (BC65_RS09595 or BC65_RS02140)

2. Acetyl-CoA:acetoacetyl-CoA transferase, reversible (ACACCTr), EC 2.8.3.8
   Acetoacetyl-CoA + Acetate <-> Acetoacetate + Acetyl-CoA  (cytosol)
   Genes: BC65_RS13245 and BC65_RS13245

3. Acetyl-CoA:butyrate-CoA transferase, reversible (BUTCTr), EC 2.8.3.8
   Acetate + Butanoyl-CoA <-> Acetyl-CoA + Butyrate  (cytosol)
   Genes: BC65_RS13245 and BC65_RS13245

4. glutaryl-CoA dehydrogenase (GLUTCOADH2), EC 1.3.8.6
   Flavin adenine dinucleotide oxidized + glutaryl-CoA(5-) + proton -> crotonoyl-CoA(4-) + Carbon dioxide + Flavin adenine dinucleotide reduced  (cytosol)

5. acyl-CoA dehydrogenase (butanoyl-CoA) (ACOAD1), EC 1.3.8.1
   crotonoyl-CoA(4-) + proton + Nicotinamide adenine dinucleotide - reduced <-> Butanoyl-CoA + Nicotinamide adenine dinucleotide  (cytosol)
   Genes: BC65_RS21805

6. malate decarboxylating oxidoreductase (decarboxylating) (MALDDH), EC 1.1.1.83
   D-Malate + Nicotinamide adenine dinucleotide -> Carbon dioxide + Nicotinamide adenine dinucleotide - reduced + Pyruvate  (cytosol)
   Genes: BC65_RS12700 and BC65_RS12700

7. succinate-semialdehyde dehydrogenase (NAD), reversible (SSALxr), EC 1.2.1.16, 1.2.1.24
   Water + Nicotinamide adenine dinucleotide + Succinic semialdehyde <-> 2 proton + Nicotinamide adenine dinucleotide - reduced + Succinate  (cytosol)
   Genes: BC65_RS14095

8. succinate-semialdehyde dehydrogenase (NADP), reversible (SSALyr), EC 1.2.1.16
   Water + Nicotinamide adenine dinucleotide phosphate + Succinic semialdehyde <-> 2 proton + Nicotinamide adenine dinucleotide phosphate - reduced + Succinate  (cytosol)
   Genes: BC65_RS07765

Genes: BC65_RS09595, BC65_RS02140, BC65_RS13245, BC65_RS21805, BC65_RS12700, BC65_RS14095, BC65_RS07765